One subsystem of Genome-scale model of Yarrowia lipolytica W29 (yhong075-sketch/iyali26_gem), a genome-scale metabolic model of Yarrowia lipolytica: 14 reactions and 12 genes.

- 1-pyrroline-5-carboxylate + 2 H2O + NAD + H+_p+1 → L-glutamate + NADH in the mitochondria. 1-pyrroline-5-carboxylate dehydrogenase (EC 1.2.1.88), encoded by YALI1_B12993g. Rhea 16417, 16418; KEGG R00707; MetaNetX MNXR102301.
- 2-oxoglutarate + L-aspartate ⇌ L-glutamate + oxaloacetate in the mitochondria. aspartate transaminase (EC 2.6.1.1), encoded by YALI1_B03198g or YALI1_F36966g. Rhea 21824, 21825; KEGG R00355; MetaNetX MNXR192556.
- 2-oxoglutarate + L-alanine ⇌ pyruvate + L-glutamate in the mitochondria. L-alanine transaminase (EC 2.6.1.2, 2.6.1.1, 2.6.1.5), encoded by YALI1_D08125g. Rhea 19453, 19454; KEGG R00258; MetaNetX MNXR95698.
- 2-oxoglutarate + L-aspartate ⇌ L-glutamate + oxaloacetate in the peroxisome. aspartate transaminase (EC 2.6.1.1), encoded by YALI1_B03198g or YALI1_F36966g. Rhea 21824, 21825; KEGG R00355; MetaNetX MNXR192556.
- 3-oxalomalate + 3 H+_p+1 ⇌ glyoxylate + oxaloacetate in the cytoplasm. 3-oxalomalate glyoxylate-lyase (oxaloacetate-forming) (EC 4.1.3.13), no gene assigned. Rhea 22032, 22033; KEGG R00477; MetaNetX MNXR106549.
- L-alanine + glyoxylate → pyruvate + L-glycine in the cytoplasm. alanine glyoxylate aminotransferase (EC 2.6.1.44), encoded by YALI1_E19852g. Rhea 24248, 24249; KEGG R00369; MetaNetX MNXR95618.
- 2-oxoglutarate + L-aspartate ⇌ L-glutamate + oxaloacetate in the cytoplasm. aspartate transaminase (EC 2.6.1.1), encoded by YALI1_B03198g or YALI1_F36966g. Rhea 21824, 21825; KEGG R00355; MetaNetX MNXR192556.
- H2O + L-glutamate + NAD → ammonium + 2-oxoglutarate + NADH in the cytoplasm. glutamate dehydrogenase (NAD) (EC 1.4.1.2, 1.4.1.14, 1.4.1.3, 1.4.1.4), encoded by COBRAProtein363. Rhea 15133, 15134; KEGG R00243; MetaNetX MNXR144972.
- H+_p+1 + ammonium + NADPH + 2-oxoglutarate → H2O + NADP(+)_C21H28N7O17P3 + L-glutamate in the cytoplasm. glutamate dehydrogenase (NADP) (EC 1.4.1.4, 1.4.1.13, 1.4.1.3), encoded by YALI1_F23664g. Rhea 11612, 11613; KEGG R00248; MetaNetX MNXR100086.
- ammonium + L-glutamate + ATP → phosphate + L-glutamine + ADP in the cytoplasm. glutamine synthetase (EC 6.3.1.2), encoded by COBRAProtein367. Rhea 16169, 16170; KEGG R00253; MetaNetX MNXR100024.
- H2O + L-glutamine + ATP + L-aspartate → L-glutamate + AMP + diphosphate + L-asparagine in the cytoplasm. asparagine synthase (glutamine-hydrolysing) (EC 6.3.5.4), encoded by YALI1_A13454g or YALI1_F35822g. Rhea 12228, 12229; KEGG R00578; MetaNetX MNXR153021.
- ammonium + L-glutamate + ATP → phosphate + L-glutamine + ADP in the cytoplasm. L-Glutamate:ammonia ligase (ADP-forming) (EC 6.3.1.2), encoded by YALI1_D16151g or COBRAProtein367. Rhea 16169, 16170; KEGG R00253; MetaNetX MNXR100024.
- 2-oxoglutarate + NADH + L-glutamine → 2 L-glutamate + NAD in the cytoplasm. glutamate synthase (NADH2) (EC 1.4.1.14), encoded by YALI1_B26112g. Rhea 13753, 13754; KEGG R00093; MetaNetX MNXR100289.
- H2O + L-glutamine → ammonium + L-glutamate in the cytoplasm. glutaminase (EC 3.5.1.2, 1.4.1.13, 1.4.1.14, 1.4.7.1, 2.6.1.85), no gene assigned. Rhea 15889, 15890; KEGG R00256; MetaNetX MNXR100030.

Genes: YALI1_B12993g, YALI1_E19852g, YALI1_A13454g, YALI1_F35822g, YALI1_B03198g, YALI1_F36966g, COBRAProtein363, YALI1_F23664g, YALI1_B26112g, COBRAProtein367, YALI1_D08125g, YALI1_D16151g

Subsystem: Alanine, aspartate and glutamate metabolism